Cardiolipin Biosynthesis CL(a-15:0/17:0/19:0/22:0) (SMP0664978)

Organism: Rattus norvegicus
Category: Metabolite Pathway / Metabolic
Propagated by homology from SMP0224466

Summary:
Cardiolipin (CL) is an important component of the inner mitochondrial membrane where it constitutes about 20% of the total lipid composition. It is essential for the optimal function of numerous enzymes that are involved in mitochondrial energy metabolism (Wikipedia). Cardiolipin biosynthesis occurs mainly in the mitochondria, but there also exists an alternative synthesis route for CDP-diacylglycerol that takes place in the endoplasmic reticulum. This second route may supplement this pathway. All membrane-localized enzymes are coloured dark green in the image. First, dihydroxyacetone phosphate (or glycerone phosphate) from glycolysis is used by the cytosolic enzyme glycerol-3-phosphate dehydrogenase [NAD(+)] to synthesize sn-glycerol 3-phosphate. Second, the mitochondrial outer membrane enzyme glycerol-3-phosphate acyltransferase esterifies an acyl-group to the sn-1 position of sn-glycerol 3-phosphate to form 1-acyl-sn-glycerol 3-phosphate (lysophosphatidic acid or LPA). Third, the enzyme 1-acyl-sn-glycerol-3-phosphate acyltransferase converts LPA into phosphatidic acid (PA or 1,2-diacyl-sn-glycerol 3-phosphate) by esterifying an acyl-group to the sn-2 position of the glycerol backbone. PA is then transferred to the inner mitochondrial membrane to continue cardiolipin synthesis. Fourth, magnesium-dependent phosphatidate cytidylyltransferase catalyzes the conversion of PA into CDP-diacylglycerol. Fifth, CDP-diacylglycerol--glycerol-3-phosphate 3-phosphatidyltransferase synthesizes phosphatidylglycerophosphate (PGP). Sixth, phosphatidylglycerophosphatase and protein-tyrosine phosphatase dephosphorylates PGP to form phosphatidylglycerol (PG). Last, cardiolipin synthase catalyzes the synthesis of cardiolipin by transferring a phosphatidyl group from a second CDP-diacylglycerol to PG. It requires a divalent metal cation cofactor.

References:
PMID 15057822, PMID 22673903, PMID 15489334, PMID 15632090